gapfilled_cpd00003_c0 (C-CoMP-STC/GEM-mit1002): Exchange and demand reactions
Organism: an organism or community that the file does not name
1299 reactions.

Boundary reactions, extracellular, both ways: H+; Fumarate; Succinate; Pb; PPi; L-Proline; Na+; Cd2+; Cbl; Inosine; L-Glutamate; Cytidine; Ca2+; Cu2+; Thymidine; (R)-3-Hydroxybutanoate; NH3; Ni2+; K+; Glycerol; Phosphate; Deoxyadenosine; Uridine; Palmitate; D-Glucose; Deoxycytidine; Carnitine; Xylose; L-Aspartate; L-Alanine; XAN; Allantoin; Heme; D-Alanine; Galactose; Cytosine; Glycine; Thiamin; Acetoacetate; Butyrate; L-Lactate; Zn2+; Sulfate; BET; Myristic acid; Mn2+; Guanosine; Hg2+; Vitamin B12; Choline; Uracil; ocdca; Adenine; Calomide; H2O; Mg; fe3; O2; Methanol; CO2; Enterobactin; Fe-enterochlin.
Boundary reactions, cytosol, leaves the system: S-Adenosyl-4-methylthio-2-oxobutanoate; Biomass; glycogen(n-1); 5'-Deoxyadenosine; p-Cresol; ABEE; 2-Amino-4-hydroxy-6-hydroxymethyl-7-8-dihydropteridinediphosphate; PPi; H+; Dihydropteroate; ATP; Glycine; gamma-Glutamylcysteine; ADP; Phosphate; GSH; Lipoamide; 2-Methyl-1-hydroxypropyl-TPP; TPP; S-(2-Methylpropionyl)-dihydrolipoamide; IMP; PRPP; HYXN; Acetyl-CoA; L-Serine; CoA; O-Acetyl-L-serine; CMP; CDP; Fumarate; UDP-N-acetylglucosamine; Undecaprenyl-diphospho-N-acetylmuramoyl-L-alanyl-D-glutamyl-meso-2-6-diaminopimeloyl-D-alanyl-D-alanine; UDP; Undecaprenyl-diphospho-N-acetylmuramoyl--N-acetylglucosamine-L-ala-D-glu-meso-2-6-diaminopimeloyl-D-ala-D-ala; H2O; Isochorismate; Pyruvate; 2,3-Dihydroxy-2,3-dihydrobenzoate; fa6; AMP; fa6coa; L-Glutamate; L-Cysteine; dCDP; dCTP; Oxaloacetate; CO2; Phosphoenolpyruvate; 2-Hydroxyethyl-ThPP; S-Acetyldihydrolipoamide; Maltose; D-Glucose; dTDP-4-oxo-6-deoxy-D-glucose; dTDP-4-oxo-L-rhamnose; Myristoyl-ACP; Myristoyl-CoA; ACP; 2'-Deoxy-5-hydroxymethylcytidine-5'-diphosphate; 2'-Deoxy-5-hydroxymethylcytidine-5'-triphosphate; DNA replication; H2; Ubiquinone-8; Ubiquinol-8; 1-deoxy-D-xylulose5-phosphate; 3-Amino-2-oxopropyl phosphate; Pyridoxine phosphate; Oxalosuccinate; 2-Oxoglutarate; (S)-3-Hydroxyisobutyryl-CoA; 3-Hydroxyisobutyrate; CDP-1,2-diisohexadecanoylglycerol; Diisohexadecanoylphosphatidylserine; N2-Succinyl-L-ornithine; N-Succinyl-L-glutamate 5-semialdehyde; NAD; Betaine aldehyde; NADH; BET; Diisohexadecanoylphosphatidylglycerophosphate; Diisohexadecanoylphosphatidylglycerol; gly-asp-L; L-Aspartate; GTP; Sulfate; GDP; APS; dCMP; Adenylosuccinate; Cytidine; CTP; 4-phosphopantothenate; (R)-4'-Phosphopantothenoyl-L-cysteine; UDP-glucose; UDPglucuronate; L-Glutamyl 5-phosphate; O2; Catechol; 2-Hydroxymuconic semialdehyde; 10-Formyltetrahydrofolate; 10-Formyl-THF-L-glutamate; N-Acetyl-L-glutamate; Deoxycytidine; Succinate; D-fructose-6-phosphate; D-fructose-1,6-bisphosphate; 1-Acyl-sn-glycero-3-phosphoethanolamine hexadec-9-enoyl; Glycerophosphoethanolamine; hexadecenoate; 3-Oxopropanoate; Pb; L-histidinol-phosphate; imidazole acetol-phosphate; UroporphyrinogenI; CoproporphyrinogenI; Dihydroneopterin; Glycolaldehyde; 6-hydroxymethyl dihydropterin; NH3; H2O2; 7,8-Dihydroneopterin 3'-triphosphate; Dihydroneopterin phosphate; AICAR; 5-Amino-4-imidazolecarboxyamide; Glycerol-3-phosphate; CDP-1,2-diisopentadecanoylglycerol; Diisopentadecanoylphosphatidylglycerophosphate; FADH2; FAD; fa4coa; 1-anteisopentadecanoyl-sn-glycerol 3-phosphate; 1-tetradecanoyl-sn-glycerol 3-phosphate; 1,2-ditetradecanoyl-sn-glycerol 3-phosphate; 1,2-diisohexadecanoyl-sn-glycerol 3-phosphate; 2,3-Dihydroxy-isovalerate; 3-Methyl-2-oxobutanoate; (R)-3-Hydroxyoctanoyl-[acyl-carrier protein]; (2E)-Octenoyl-[acp]; fa11coa; 1-isoheptadecanoyl-sn-glycerol 3-phosphate; D-Ribulose5-phosphate; Formate; 3-4-dihydroxy-2-butanone4-phosphate; 12-methyl-3-hydroxy-tetra-decanoyl-ACP; 12-methyl-trans-tetra-dec-2-enoyl-ACP; Glycerone-phosphate; 2-Phenylacetamide; PACT; LACT; Galactose; Quinolinate.
Boundary reactions, cytosol, leaves the system: Iminoaspartate; S-(Hydroxymethyl)glutathione; S-Formylglutathione; 5-Methylthioadenosine; Adenine; 5-Methylthio-D-ribose; CDP-1,2-diisotetradecanoylglycerol; Diisotetradecanoylphosphatidylserine; D-Arabinose5-phosphate; Bis(5'-adenosyl) pentaphosphate; 8-methyl-3-hydroxy-decanoyl-ACP; 8-methyl-trans-dec-2-enoyl-ACP; D-Erythrose4-phosphate; 4-Phosphoerythronate; two disacharide linked murein units, tetrapeptide corsslinked tetrapeptide (A2pm->D-ala) (middle of chain); two linked disacharide tetrapeptide murein units (uncrosslinked, middle of chain); 3-Oxo-2-methylpropanoate; Propionyl-CoA; Orotidylic acid; UMP; 4-Methyl-5--2-phosphoethyl-thiazole; 4-Amino-2-methyl-5-diphosphomethylpyrimidine; Thiamine phosphate; 2-dodecanoyl-sn-glycerol 3-phosphate; ddca; NADP; 5-Methyltetrahydrofolate; NADPH; 5-10-Methylenetetrahydrofolate; S-Adenosyl-homocysteine; 5-Methyltetrahydropteroyltri-L-glutamate; S-Adenosyl-L-methionine; Tetrahydropteroyltri-L-glutamate; dATP; Uridine; dADP; 1,2-Diacyl-sn-glycerol ditetradec-7-enoyl; 1,2-ditetradec-7-enoyl-sn-glycerol 3-phosphate; XAN; XTP; XMP; 1,2-Dianteisoheptadecanoyl-sn-glycerol; 1,2-dianteisoheptadecanoyl-sn-glycerol 3-phosphate; Octodecanoyl-ACP; strcoa; Indoleglycerol phosphate; Glyceraldehyde3-phosphate; indol; 1-dodecanoyl-sn-glycerol 3-phosphate; Maltopentaose; Glucose-1-phosphate; Maltotetraose; Lipid A disaccharide; Lipid IV(A); UDP-MurNAc; L-alanine-D-glutamate-meso-2,6-diaminoheptanedioate-D-alanine; UDP-N-acetylmuramoyl-L-alanyl-D-gamma-glutamyl-meso-2,6-diaminopimelate-D-alanine; 3-Deoxy-D-manno-octulosonate8-phosphate; Gly-Phe; L-Phenylalanine; 4-Phospho-L-aspartate; L-Proline; Na+; CDP-1,2-ditetradec-7-enoylglycerol; 3-Hydroxy-L-kynurenine; L-Alanine; 3-Hydroxyanthranilate; Pyridoxamine phosphate; Pyridoxal phosphate; 2-octadec-11-enoyl-sn-glycerol 3-phosphate; octadecenoate; cAMP; Butyryl-ACP; Malonyl-acyl-carrierprotein-; 3-Oxohexanoyl-[acp]; L-Histidine; Urocanate; Hexanoyl-CoA; 3-Oxooctanoyl-CoA; 5-methyl-3-hydroxy-hexanoyl-ACP; 5-methyl-trans-hex-2-enoyl-ACP; Cd2+; H2S2O3; trdrd; Acetate; Sulfite; trdox; L-Glutamine; L-Asparagine; 2-Methylbutyryl-CoA; Tiglyl-CoA; CDP-1,2-ditetradecanoylglycerol; phosphatidylserine ditetradecanoyl; 3-Carboxy-1-hydroxypropyl-ThPP; S-Succinyldihydrolipoamide; Hexadecenoyl-ACP; Cbl; CDP-1,2-dihexadec-9-enoylglycerol; phosphatidylserine dihexadec-9-enoyl; Glycerophosphoglycerol; Glycerol; 2-Isopropylmalate; H2CO3; Holo-[carboxylase]; Carboxybiotin-carboxyl-carrier protein; H2S; Shikimate; 3-phosphoshikimate; Nicotinate ribonucleotide; Nicotinate D-ribonucleoside; Prephenate; p-hydroxyphenylpyruvate; D-Mannose1-phosphate; GDP-mannose; 3-phosphoadenylylsulfate; Octanoyl-CoA; (2E)-Octenoyl-CoA; 3MOP; 2-Methyl-1-hydroxybutyl-TPP; LL-2,6-Diaminopimelate; meso-2,6-Diaminopimelate; Guanosine 3',5'-bis(diphosphate); L-alanylglycine; Nitrite; Menaquinone 8; Menaquinol 8; Inosine; Porphobilinogen; Hydroxymethylbilane; Acetylphosphate; Hexanoyl-ACP; 3-oxooctanoyl-acp; phosphatidylethanolamine ditetradecanoyl; 2-Acyl-sn-glycero-3-phosphoethanolamine dodecanoyl; Dephospho-CoA; 2-Deoxy-D-gluconate; 3-Dehydro-2-deoxy-D-gluconate; ITP; Phosphoribosyl-ATP; 7-methyl-3-hydroxy-octanoyl-ACP; 7-methyl-trans-oct-2-enoyl-ACP; 2-Demethylmenaquinone 8; 2-Demethylmenaquinol 8; 1,3-Bisphospho-D-glycerate; Inositol 1-phosphate; L-Inositol; S-Dihydroorotate; Orotate; 5-Dehydro-4-deoxy-D-glucuronate; 2,5-Diketo-3-deoxy-D-gluconate.
Boundary reactions, cytosol, leaves the system: UroporphyrinogenIII; phosphatidylserine dioctadecanoyl; phosphatidylethanolamine dioctadecanoyl; (S)-3-Hydroxybutyryl-CoA; Acetoacetyl-CoA; Undecaprenylphosphate; UDPMurAc(oyl-L-Ala-D-gamma-Glu-L-Lys-D-Ala-D-Ala); MurAc(oyl-L-Ala-D-gamma-Glu-L-Lys-D-Ala-D-Ala)-diphospho- undecaprenol; Ca2+; DAHP; 5-Dehydroquinate; ADPglucose; Dodecanoyl-ACP; (2E)-Dodecenoyl-[acp]; Cu2+; Cob(I)yrinate diamide; Triphosphate; Adenosyl cobyrinate diamide; Tetrahydrofolate; L-Argininosuccinate; L-Arginine; Lauroyl-CoA; L-Histidinol; 1-octadec-11-enoyl-sn-glycerol 3-phosphate; Homogentisate; 4-Maleylacetoacetate; CDP-1,2-dianteisopentadecanoylglycerol; Dianteisopentadecanoylphosphatidylserine; (2E)-Dodecenoyl-CoA; GMP; Guanosine; dTDPglucose; Riboflavin; Reduced riboflavin; L-2-Lysophosphatidylethanolamine; UTP; Acetaldehyde; 2-C-methyl-D-erythritol4-phosphate; N-Acetyl-L-aspartate; Selenomethionine; Se-Adenosylselenomethionine; (R)-3-Hydroxybutanoyl-[acyl-carrier protein]; But-2-enoyl-[acyl-carrier protein]; 2,5-Diamino-6-(5'-triphosphoryl-3',4'-trihydroxy-2'-oxopentyl)- amino-4-oxopyrimidine; 4-(Phosphonooxy)-threonine; 2-Amino-3-oxo-4-phosphonooxybutyrate; Thymidine; TTP; dTDP; 2-methyl-3-hydroxy-butyryl-CoA; 2-Methylacetoacetyl-CoA; Chorismate; Anthranilate; Palmitoyllipoteichoic acid (n=24), linked, unsubstituted; Palmitoyllipoteichoic acid (n=24), linked, N-acetyl-D-glucosamine; gly-pro-L; dGTP; dGDP; Phosphatidylglycerophosphate dihexadec-9-enoyl; Phosphatidylglycerol dihexadec-9-enoyl; dGMP; Deoxyguanosine; fa4; Acetoacetyl-ACP; 2-Acyl-sn-glycero-3-phosphoethanolamine (n-C16:0); Palmitate; 3-Oxooctodecanoyl-ACP; 3-Hydroxyoctodecanoyl-ACP; (R)-3-Hydroxybutanoate; L-Histidinal; D-Ribulose 1,5-bisphosphate; 1,2-diisotetradecanoyl-sn-glycerol 3-phosphate; Dianteisopentadecanoylphosphatidylglycerophosphate; L-3-Cyanoalanine; gamma-Glutamyl-beta-cyanoalanine; 1-Acyl-sn-glycero-3-phosphoglycerol hexadec-9-enoyl; N-Acetyl-D-glucosamine(anhydrous)N-Acetylmuramyl-tetrapeptide; N-Acetyl-D-glucosamine; 1,6-anhydrous-N-Acetylmuramyl-tetrapeptide; 2-Acyl-sn-glycero-3-phosphoglycerol dodecanoyl; (R)-3-Hydroxyacyl-[acyl-carrier protein]; 2,5-Diamino-6-(5'-phosphoribosylamino)-4-pyrimidineone; Dihydrolipoamide; Isobutyryl-CoA; beta-D-Glucose 6-phosphate; L-Lactate; Phenylpyruvate; 2-Hydroxyphenylacetate; Ni2+; 1-hexadecanoyl-sn-glycerol 3-phosphate; O-Succinyl-L-homoserine; Homocysteine; HMA; (2E)-Tetradecenoyl-[acp]; Formamidopyrimidine nucleoside triphosphate; 2,5-Diaminopyrimidine nucleoside triphosphate; Octadecanoyl-ACP; 1-octadecanoyl-sn-glycerol 3-phosphate; 1,2-Diisopentadecanoyl-sn-glycerol; 1,2-diisopentadecanoyl-sn-glycerol 3-phosphate; 2-Methylcitrate; Glycerophosphocholine; Choline; Glyoxalate; Anteisopentadecanoyllipoteichoic acid (n=24), linked, unsubstituted; Anteisopentadecanoyllipoteichoic acid (n=24), linked, N-acetyl-D-glucosamine; CDP-1,2-dihexadecanoylglycerol; Phosphatidylglycerophosphate dihexadecanoyl; O-Acetyl-L-homoserine; K+; Decanoyl-ACP; 3-oxododecanoyl-acp; (S)-Hydroxydecanoyl-CoA; (2E)-Decenoyl-CoA; 2-Octaprenyl-3-methyl-5-hydroxy-6-methoxy-1,4-benzoquinone; HMG-CoA; 3-Methylglutaconyl-CoA; 5-10-Methenyltetrahydrofolate; hexadecanoyl-acp; Palmitoyl-CoA; 1,2-Diacyl-sn-glycerol dioctadec-11-enoyl; 1,2-dioctadec-11-enoyl-sn-glycerol 3-phosphate; KDO; L-Aspartate4-semialdehyde; Dihydrodipicolinate; 1,2-Diacyl-sn-glycerol dihexadecanoyl; 1,2-dihexadecanoyl-sn-glycerol 3-phosphate; (S)-3-Hydroxydodecanoyl-CoA; Glycerate; Tartronate semialdehyde; Gly-Tyr; L-Tyrosine; CDP-1,2-dioctadec-11-enoylglycerol; Phosphatidylglycerophosphate dioctadec-11-enoyl; 1-Pyrroline-5-carboxylate; 2-octadecanoyl-sn-glycerol 3-phosphate; ocdca; fa3coa; 1-isopentadecanoyl-sn-glycerol 3-phosphate; 3-oxotetradecanoyl-acp; Urate; Isocitrate; Isopentenyldiphosphate; all-trans-Hexaprenyl diphosphate; all-trans-Heptaprenyl diphosphate; N-Carbamoyl-L-aspartate; L-Methionine; Aminoacetone; 2-Oxopropanal; Succinyl-CoA.
Boundary reactions, cytosol, leaves the system: L-Homoserine; Guanosine 5'-triphosphate,3'-diphosphate; L-Malate; 2-Acyl-sn-glycero-3-phosphoethanolamine octadec-11-enoyl; IDP; tRNA-Glu; L-Glutamyl-tRNA-Glu; Heme; Farnesyldiphosphate; hemeO; Methylisocitrate; 3-Methyl-1-hydroxybutyl-TPP; S-(3-Methylbutanoyl)-dihydrolipoamide-E; FMN; Sedoheptulose 1,7-bisphosphate; Undecaprenyl-diphospho-N-acetylmuramoyl-(N-acetylglucosamine)-L-alanyl-D-glutamyl-L-lysyl-D-alanyl-D-alanine; Undecaprenyl-diphospho-N-acetylmuramoyl-(N-acetylglucosamine)-L-alanyl-D-glutaminyl-L-lysyl-D-alanyl-D-alanine; 5-Aminolevulinate; Malonyl-CoA; 1,2-dioctadecanoyl-sn-glycerol 3-phosphate; Gly-Gln; Benzamide; Benzoate; Phosphopantetheine; Deoxyadenosine; 1,6-anhydrous-N-Acetylmuramate; MurNAc 6-phosphate; Phosphoribosyl-AMP; phosphoribosylformiminoaicar-phosphate; 2-Keto-3-deoxy-6-phosphogluconate; Precorrin 2; Sirohydrochlorin; 2-Acyl-sn-glycero-3-phosphoethanolamine tetradecanoyl; Myristic acid; L-Isoleucine; 11-methyl-3-hydroxy-dodecanoyl-ACP; 11-methyl-trans-dodec-2-enoyl-ACP; Tetrahydrobiopterin; Dihydrobiopterin; (S)-3-Hydroxyhexadecanoyl-CoA; (2E)-Hexadecenoyl-CoA; Mevalonic acid; D-Glucosamine phosphate; 2,3-Dihydroxy-3-methylvalerate; (R)-3-Hydroxy-3-methyl-2-oxopentanoate; 4--1-D-Ribitylamino-5-aminouracil; 6-7-Dimethyl-8--1-D-ribityllumazine; Diisohexadecanoylphosphatidylethanolamine; S-Ribosylhomocysteine; ala-L-Thr-L; L-Threonine; 6-methyl-3-hydroxy-octanoyl-ACP; 6-methyl-trans-oct-2-enoyl-ACP; D-Alanine; D-Glutamate; 2-Oxobutyrate; 2-Acyl-sn-glycero-3-phosphoethanolamine (n-C18:0); L-Glutamate1-semialdehyde; ribose-5-phosphate; RNA transcription; 3-Dehydroshikimate; (2E)-Decenoyl-[acp]; Acrylyl-CoA; 2-Octaprenyl-3-methyl-5-hydroxy-6-methoxy-1,4-benzoquinol; D-Tagatose 6-phosphate; D-Tagatose 1,6-biphosphate; 4-Guanidinobutanamide; 4-Guanidinobutanoate; Xanthosine; D-Ribose; 5-Phosphoribosylamine; 2-phospho-4--cytidine5-diphospho-2-C-methyl-D-erythritol; 2-C-methyl-D-erythritol2-4-cyclodiphosphate; (R)-3-hydroxy-cis-dodec-5-enoyl-[acyl-carrier protein]; trans-3-cis-5-dodecenoyl-[acyl-carrier protein]; Hydroxypyruvate; CDP-1,2-dioctadecanoylglycerol; phosphoribulosylformimino-AICAR-phosphate; CDP-1,2-dianteisoheptadecanoylglycerol; Dianteisoheptadecanoylphosphatidylserine; R-3-hydroxypalmitoyl-acyl-carrierprotein-; 3-oxohexadecanoyl-acp; N-Acetyl-D-glucosamine 6-phosphate; apo-ACP; 2-keto-3-deoxygluconate; HCN; Thiocyanate; 4-Imidazolone-5-propanoate; N-Formimino-L-glutamate; Adenosine; L-Valine; D-Lactate; two linked disacharide pentapeptide and tetrapeptide murein units (uncrosslinked, middle of chain); Biotinyl-5-AMP; Apo-[carboxylase]; Glycogen; 1-Acyl-sn-glycero-3-phosphoglycerol octadecanoyl; Deoxyuridine; dUMP; (R)-3-hydroxy-cis-vacc-11-enoyl-[acyl-carrier protein]; trans-3-cis-11-vacceoyl-[acyl-carrier protein]; Gly-Cys; 1-tetradec-7-enoyl-sn-glycerol 3-phosphate; tetradecenoate; Cytochrome c2+; Cytochrome c3+; 4-Hydroxybenzoate; Solanesyl diphosphate; Nonaprenyl-4-hydroxybenzoate; applipoprotein; phosphatidylethanolamine dihexadecanoyl; Lipoprotein; 1,2-didodecanoyl-sn-glycerol 3-phosphate; CDP-1,2-didodecanoylglycerol; 2-hexadec-9-enoyl-sn-glycerol 3-phosphate; O2-; 14-methyl-3-hydroxy-hexa-decanoyl-ACP; 14-methyl-trans-hexa-dec-2-enoyl-ACP; D-3-Hydroxydodecanoyl-[acp]; 3-Oxoadipate; 3-Oxoadipyl-CoA; Agmatine; CoproporphyrinogenIII; ProtoporphyrinogenIX; beta-D-Glucose 1-phosphate; Aminoacetaldehyde; Carnitine; Toxopyrimidine; 4-Amino-5-phosphomethyl-2-methylpyrimidine; Xylose; Acetyl-maltose; Ala-Gln; UDP-2,3-bis(3-hydroxytetradecanoyl)glucosamine; Lipid X; Mercaptopyruvate; Phosphatidylglycerol dihexadecanoyl; 2-Acyl-sn-glycero-3-phosphoglycerol hexadecanoyl; Maltohexaose; Nicotinamide ribonucleotide; N-Ribosylnicotinamide; Ala-Leu; L-Leucine; dUTP; dUDP; O-Phospho-L-homoserine; N2-Succinyl-L-arginine; L-Lysine; L-beta-Lysine; 4--cytidine5-diphospho-2-C-methyl-D-erythritol; phosphatidylserine didodecanoyl.
Boundary reactions, cytosol, leaves the system: phosphatidylethanolamine didodecanoyl; 3-Phosphoglycerate; gly-glu-L; Inositol 3-phosphate; D-Galacturonate; D-Tagaturonate; 5-O--1-Carboxyvinyl-3-phosphoshikimate; 15-methyl-3-hydroxy-hexa-decanoyl-ACP; 15-methyl-trans-hexa-dec-2-enoyl-ACP; Geranoyl-CoA; Isohexenyl-glutaconyl-CoA; fa12; fa12coa; UDP-galactose; AppppA; BIOT; tRNA(Pro); L-Prolyl-tRNA(Pro); 1-Acyl-sn-glycero-3-phosphoethanolamine tetradecanoyl; Neu5Ac; N-Acetyl-D-mannosamine; Protein biosynthesis; Tetradecenoyl-CoA; n-acetylglutamyl-phosphate; Dianteisopentadecanoylphosphatidylethanolamine; Decanoyl-CoA; UDP-N-acetylmuramoyl-L-alanyl-D-glutamate; UDP-N-acetylmuramoyl-L-alanyl-D-gamma-glutamyl-meso-2-6-diaminopimelate; dTMP; (R)-3-hydroxy-cis-palm-9-eoyl-[acyl-carrier protein]; trans-3-cis-9-palmitoleoyl-[acyl-carrier protein]; GDP-L-rhamnose; GDP-4-oxo-L-rhamnose; phosphatidylethanolamine dihexadec-9enoyl; 4-Oxobutanoate; Oxopent-4-enoate; 1-Hydroxy-2-methyl-2-butenyl 4-diphosphate; DMAPP; Phosphatidylglycerophosphate dioctadecanoyl; Phosphatidylglycerol dioctadecanoyl; L-Kynurenine; 2-Acyl-sn-glycero-3-phosphoglycerol octadecanoyl; Oxalate; Phosphatidylglycerophosphate ditetradec-7-enoyl; Phosphatidylglycerol ditetradec-7-enoyl; 1-Acyl-sn-glycero-3-phosphoglycerol tetradec-7-enoyl; Allantoin; (R)-3-Hydroxydecanoyl-[acyl-carrier protein]; 3-oxodecanoyl-acp; D-erythro-imidazol-glycerol-phosphate; Diisoheptadecanoylphosphatidylglycerophosphate; Diisoheptadecanoylphosphatidylglycerol; 1,2-dihexadec-9-enoyl-sn-glycerol 3-phosphate; Guanine; Imidazole acetaldehyde; 4-Imidazoleacetate; 1,2-dianteisopentadecanoyl-sn-glycerol 3-phosphate; D-3-Hydroxyhexanoyl-[acp]; 6-Phospho-D-gluconate; 5-Formyltetrahydrofolate; L-Tryptophan; 5'-Phosphoribosyl-4-carboxy-5-aminoimidazole; SAICAR; N-Acetyl-D-glucosamine(anhydrous)N-Acetylmuramyl-tripeptide; L-alanine-D-glutamate-meso-2,6-diaminoheptanedioate; N-Acetyl-D-glucosamine(anhydrous)N-Acetylmuramic acid; trans,trans,cis-Geranylgeranyl diphosphate; Glutaryl-CoA; Crotonyl-CoA; D-Xylulose5-phosphate; 3-Isopropylmalate; 2-Isopropylmaleate; 2-isopropyl-3-oxosuccinate; 1,2-Diisohexadecanoyl-sn-glycerol; 2-Acyl-sn-glycero-3-phosphoglycerol tetradec-7-enoyl; Butyryl-CoA; Propionyl phosphate; Uracil; 1,2-Diacyl-sn-glycerol dioctadecanoyl; Gly-Leu; 2-hexadecanoyl-sn-glycerol 3-phosphate; Acetyl-ACP; L-Methionine S-oxide; Amylotriose; Undecaprenyl-diphospho-N-acetylmuramoyl-(N-acetylglucosamine)-L-alanyl-gamma-D-glutamyl-L-lysyl-D-alanyl-D-alanine; Undecaprenyl-diphospho-N-acetylmuramoyl-(N-acetylglucosamine)-L-alanyl-D-isoglutaminyl-L-lysyl-D-alanyl-D-alanine; Carbamoylphosphate; Adenosine 3-5-bisphosphate; Glycerone; S-(2-Methylbutanoyl)-dihydrolipoamide-E; UDP-N-acetylmuramoyl-L-alanine; FAICAR; 2-Phospho-D-glycerate; ala-L-glu-L; Protocatechuate; Hexadecenoyl-CoA; Cytosine; 5-phosphoribosyl-5-carboxyaminoimidazole; Cys-Gly; 2-Acyl-sn-glycero-3-phosphoglycerol tetradecanoyl; N-Formyl-GAR; GAR; Diisopentadecanoylphosphatidylserine; Diisopentadecanoylphosphatidylethanolamine; ala-L-asp-L; Inositol 4-phosphate; 2-Octaprenyl-3-methyl-6-methoxy-1,4-benzoquinone; Formamide; UDP-3-O-(beta-hydroxymyristoyl)-D-glucosamine; Methacrylyl-CoA; D-erythro-3-Methylmalate; ADPribose; 3-Oxodecanoyl-CoA; 4MOP; D-Fructose; (3S)-3-Hydroxyadipyl-CoA; Octanoyl-ACP; 1-Acyl-sn-glycero-3-phosphoethanolamine dodecanoyl; L-Lactaldehyde; 3-Hydroxy-3-(4-methylpent-3-en-1-yl)glutaryl-CoA; 7-Methyl-3-oxo-6-octenoyl-CoA; 8-Amino-7-oxononanoate; 7-8-Diaminononanoate; N-Succinyl-L-glutamate; Octadecenoyl-ACP; Dianteisopentadecanoylphosphatidylglycerol; N-5-phosphoribosyl-anthranilate; 1-(2-carboxyphenylamino)-1-deoxyribulose 5-phosphate; Ethanol; 13-methyl-3-hydroxy-tetra-decanoyl-ACP; 13-methyl-trans-tetra-dec-2-enoyl-ACP; phosphoserine; Thiamin; 1,2-Diisoheptadecanoyl-sn-glycerol; 1,2-diisoheptadecanoyl-sn-glycerol 3-phosphate; fa1coa; 1-isotetradecanoyl-sn-glycerol 3-phosphate; gamma-Glutamyl-3-aminopropiononitrile; R-3-Hydroxyoctadecanoyl-acyl-carrierprotein-; trans-octadec-2-enoyl-[acyl-carrier protein]; Acetoacetate; Fumarylacetoacetate; Dianteisoheptadecanoylphosphatidylglycerophosphate; Dianteisoheptadecanoylphosphatidylglycerol; 3-Oxopalmitoyl-CoA; Precorrin 1; 2-Oxo-3-hydroxy-4-phosphobutanoate; N-Carbamoylputrescine; Putrescine; phosphatidylserine dihexadecanoyl.
Boundary reactions, cytosol, leaves the system: 10-methyl-3-hydroxy-dodecanoyl-ACP; 10-methyl-trans-dodec-2-enoyl-ACP; 2-Acyl-sn-glycero-3-phosphoglycerol octadec-11-enoyl; (2E)-Hexenoyl-[acp]; Deamido-NAD; Isovaleryl-CoA; Dimethylacryloyl-CoA; Phosphatidylglycerophosphate ditetradecanoyl; Phosphatidylglycerol ditetradecanoyl; 5-Amino-6--5-phosphoribosylaminouracil; 2-Octaprenyl-6-methoxy-1,4-benzoquinol; 2-Octaprenyl3-methyl-6-methoxy- 1,4-benzoquinol; Isopentadecanoyllipoteichoic acid (n=24), linked, unsubstituted; Isopentadecanoyllipoteichoic acid (n=24), linked, N-acetyl-D-glucosamine; Propionyladenylate; UppppU; 1-Acyl-sn-glycero-3-phosphoglycerol hexadecanoyl; Butyrate; NO; Nitrate; (S)-Hydroxyoctanoyl-CoA; 1-isohexadecanoyl-sn-glycerol 3-phosphate; 6-phospho-D-glucono-1-5-lactone; Oxidized glutathione; UDP-3-O-(beta-hydroxymyristoyl)-N-acetylglucosamine; Farnesylfarnesylgeraniol; 3-Octaprenyl-4-hydroxybenzoate; Sedoheptulose7-phosphate; 1,2-Dianteisopentadecanoyl-sn-glycerol; PAN; 1,6-anhydrous-N-Acetylmuramyl-tripeptide; L-Methionine (R)-S-oxide; Aminoethanol; CMP-KDO; 3-Oxododecanoyl-CoA; 4-Hydroxy-L-threonine; D-Altronate; Cobinamide; Adenosyl cobinamide; 4-Hydroxy-2-oxoglutarate; UDP-N-acetylglucosamine enolpyruvate; Zn2+; 9-methyl-3-hydroxy-decanoyl-ACP; 9-methyl-trans-dec-2-enoyl-ACP; N-Pantothenoylcysteine; D-mannose-6-phosphate; 2-Acyl-sn-glycero-3-phosphoethanolamine tetradec-7-enoyl; deoxyribose-5-phosphate; Thyminose; 1-Acyl-sn-glycero-3-phosphoethanolamine hexadecanoyl; Lipoylprotein; S-Aminomethyldihydrolipoylprotein; Oxidizedferredoxin; Reducedferredoxin; Diisotetradecanoylphosphatidylethanolamine; Mn2+; (2E)-Tetradecenoyl-CoA; Melibiose; Propionate; fa1; Geranylgeranyl diphosphate; pendp; Melitose; Sucrose; Phosphatidylglycerophosphate didodecanoyl; Phosphatidylglycerol didodecanoyl; 5'-Phosphoribosylformylglycinamidine; AIR; 4-Hydroxy-2-oxovalerate; 1-Acyl-sn-glycero-3-phosphoglycerol dodecanoyl; Hg2+; trans-Octodec-2-enoyl-ACP; 2-tetradecanoyl-sn-glycerol 3-phosphate; Diisotetradecanoylphosphatidylglycerophosphate; Diisotetradecanoylphosphatidylglycerol; CDP-1,2-diisoheptadecanoylglycerol; Diisoheptadecanoylphosphatidylserine; Undecaprenyl diphospho N-acetyl-glucosamine; Hg; phosphatidylserine dioctadec-11-enoyl; Ala-Ala; UDP-N-acetylmuramoyl-L-alanyl-gamma-D-glutamyl-L-lysine; glutaredoxin (reduced); glutaredoxin (oxidized); ADC; Lauroyl-KDO2-lipid IV(A); kdo2-lipid iva; Calomide; (S)-Hydroxyhexanoyl-CoA; 3-Oxohexanoyl-CoA; 2-Phosphoglycolate; Glycolate; Fe2+; fe3; Chitobiose; 4a-Hydroxytetrahydrobiopterin; Glycerophosphoserine; dAMP; D-glucose-6-phosphate; Tetradecenoyl-ACP; 2-Octaprenylphenol; 1-anteisoheptadecanoyl-sn-glycerol 3-phosphate; Peptide-L-methionine; Peptide-L-methionine (R)-S-oxide; D-Mannonate; D-Fructuronate; 4-Aminobutanal; GABA; fa11; Ala-His; 3-Phosphonooxypyruvate; D-Galactose 1-phosphate; Dianteisoheptadecanoylphosphatidylethanolamine; Dihydrolipolprotein; KDO-lipid IV(A); Gly-Met; (2E)-Hexadecenoyl-[acp]; 4-methyl-3-hydroxy-hexanoyl-ACP; 4-methyl-trans-hex-2-enoyl-ACP; 1-Acyl-sn-glycero-3-phosphoethanolamine tetradec-7-enoyl; Pantoate; 2-Dehydropantoate; cis-Aconitate; D-Glucosamine1-phosphate; N-Acetyl-D-glucosamine1-phosphate; Stearoyllipoteichoic acid (n=24), linked, unsubstituted; Stearoyllipoteichoic acid (n=24), linked, N-acetyl-D-glucosamine; fa3; Siroheme; L-2-Amino-acetoacetate; Dethiobiotin; N-Acetyl-D-galactosamine 6-phosphate; D-Galactosamine 6-phosphate; Stachyose; phosphatidylserine ditetradec-7-enoyl; phosphatidylethanolamine ditetradec-7-enoyl; dTDP-rhamnose; D-Glyceraldehyde; 1-hexadec-9-enoyl-sn-glycerol 3-phosphate; TRHL; 1-Acyl-sn-glycero-3-phosphoglycerol tetradecanoyl; Isohexadecanoyllipoteichoic acid (n=24), linked, unsubstituted; Isohexadecanoyllipoteichoic acid (n=24), linked, N-acetyl-D-glucosamine; Citrulline; 2-tetradec-7-enoyl-sn-glycerol 3-phosphate; (R)-3-Hydroxybutanoyl-CoA; three disacharide linked murein units (tetrapeptide crosslinked tetrapeptide (A2pm->D-ala) & tetrapeptide corsslinked tetrapeptide (A2pm->D-ala)) (middle of chain); three disacharide linked murein units (tetrapeptide crosslinked tetrapeptide (A2pm->D-ala), one uncrosslinked tetrapaptide) (middle of chain); two disacharide linked murein units, pentapeptide crosslinked tetrapeptide (A2pm->D-ala) (middle of chain); 1,2-Diacyl-sn-glycerol didodecanoyl.
Boundary reactions, cytosol, leaves the system: Dihydrofolate; Folate; 2-Oxo-3-hydroxyisovalerate; L-Rhamnose; L-Rhamnulose; cis-2-Methylaconitate; (S)-3-Hydroxytetradecanoyl-CoA; met-L-ala-L; 2-Octaprenyl-6-hydroxyphenol; Acetol; XDP; L-Glutamate5-semialdehyde; Acrylate; Acrylamide; Cyanate; Carbamate; GppppG; 5-Hydroxyisourate; 5-Hydroxy-2-oxo-4-ureido-2,5-dihydro-1H-imidazole-5-carboxylate; Tartrate; Palmitoyl-ACP; Geranyldiphosphate; Vitamin B12; Undecaprenyl-diphospho-N-acetylmuramoyl-(N-acetylglucosamine)-L-alanyl-D-glutaminyl-meso-2,6-diaminopimeloyl-D-alanyl-D-alanine; Citrate; phosphatidylethanolamine dioctadec-11-enoyl; UDP-N-acetylmuramoyl-L-alanyl-D-glutamyl-6-carboxy-L-lysyl-D-alanyl- D-alanine; beta-D-Glucose; Peptidoglycan polymer (n-1 subunits); Bactoprenyl diphosphate; Peptidoglycan polymer (n subunits); 2-Acyl-sn-glycero-3-phosphoethanolamine hexadec-9-enoyl; Pantetheine; dITP; dIMP; dIDP; beta-Alanine; 3-Aminopropanal; (2E)-Hexenoyl-CoA; 4-Nitrophenyl phosphate; PNP; Diisoheptadecanoylphosphatidylethanolamine; (R)-3-hydroxy-cis-myristol-7-eoyl-[acyl-carrier protein]; trans-3-cis-7-myristoleoyl-[acyl-carrier protein]; Deoxyinosine; L-Rhamnulose 1-phosphate; Acetamide; Pimeloyl-CoA; Decanoate; tetrahydrodipicolinate; N-Succinyl-L-2-amino-6-oxopimelate; 2-Acetamido-5-oxopentanoate; Indole-3-acetamide; Indoleacetate; Propanal; Optal; Phosphatidylglycerol dioctadec-11-enoyl; Myristoyllipoteichoic acid (n=24), linked, unsubstituted; Myristoyllipoteichoic acid (n=24), linked, N-acetyl-D-glucosamine; Protein dithiol; Protein disulfide; Cystathionine; Allophanate; Diisopentadecanoylphosphatidylglycerol; 2-Aceto-2-hydroxybutanoate; 1-Acyl-sn-glycero-3-phosphoglycerol octadec-11-enoyl; L-Lyxulose; L-Lyxose; Glucuronate; 1,2-Diisotetradecanoyl-sn-glycerol; N-Formylkynurenine; Protoporphyrin; 3-Oxotetradecanoyl-CoA; ALCTT; (R)-S-Lactoylglutathione; 5-Amino-6--5-phosphoribitylaminouracil; 3-oxoadipate-enol-lactone; gly-asn-L; Isotetradecanoyllipoteichoic acid (n=24), linked, unsubstituted; Isotetradecanoyllipoteichoic acid (n=24), linked, N-acetyl-D-glucosamine; Ornithine; 2-Acyl-sn-glycero-3-phosphoglycerol hexadec-9-enoyl; Octadecenoyl-CoA; Pretyrosine; 1,2-Diacyl-sn-glycerol ditetradecanoyl; THF-L-glutamate; Maltoheptaose; N-Succinyl-L-2,6-diaminopimelate; 2-Octaprenyl-6-methoxyphenol; 1,2-Diacyl-sn-glycerol dihexadec-9-enoyl; Manninotriose; 3-Ketoglutaryl-ACP-methyl-ester; 3-Hydroxyglutaryl-ACP-methyl-ester; alpha-L-Rhamnose; beta-L-Rhamnose; (2R,5Z)-4-methyl-5-[2-(phosphonatooxy)ethylidene]-2,5-dihydro-1,3-thiazole-2-carboxylate; O-[S-(6-methoxycarbonylhexanoyl)pantetheine-4'-phosphoryl]-L-serine(1-) residue; Methanol; 7-Hydroxy-7-oxoheptanoyl-[acyl-carrier protein]; 8-amino-2,12,12-trihydroxy-4,4a,5a,6,9,10,11,11a,12,12a-decahydro-[1,3,2]dioxaphosphinino[4',5':5,6]pyrano[3,2-g]pteridine 2-oxide; Thiocarboxylated-MPT-synthases; Molybdopterin; C-terminal Gly-Gly residue; MPT-Synthases [c0]; Carboxyadenylated-MPT-synthases; A(H2); an oxidized electron carrier; (8S)-3',8-cyclo-7,8-dihydroguanosine 5'-triphosphate; Enoylpimeloyl-ACP-methyl-esters; (2S,4S)-4-Hydroxy-2,3,4,5-tetrahydrodipicolinate; 3-hydroxypimeloyl-ACP-methyl-esters; Molybdate; 5'-O-{[({[(5aR,8R,9aR)-2-amino-4-oxo-6-sulfanyl-7-sulfido-3,5,5a,8,9a,10-hexahydro-4H-pyrano[3,2-g]pteridin-8-yl]methoxy}phosphinato)oxy]phosphinato}adenosine; Mo-molybdopterin; Iminoglycine; C-terminal Gly-NH-CH(2)-C(O)SH residue; Enoylglutaryl-ACP-methyl-esters; Glutaryl-ACP-methyl-esters; Reduced-Flavoproteins; Cbi(II); Oxidized-Flavoproteins; bis(molybdenum cofactor); bis(guanylyl molybdopterin) cofactor; 4-O-Phospho-alpha-Kdo-(2->6)-lipid IVA; (2S)-2-amino-5-[(3-aminopropyl)amino]pentanoate; Spermidine; cis-3-Decenoyl-[acyl-carrier protein]; MCD; Malonyl-acp-methyl-ester; 2,5-diamino-6-ribitylamino-4(3H)-pyrimidinone 5'-phosphate; CO; FMNH2; DMAP; 3,3,4,5-tetramethyl-7-[(2S,3S,4R)-2,3,4-trihydroxy-5-(phosphonatooxy)pentyl]-2,3-dihydro-1H,7H-naphtho[1,8-fg]pteridine-9,11(8H,10H)-dione; 3-Ketopimeloyl-ACP-methyl-esters; Allysine; Adenylated-ThiS-Proteins; (S)-(+)-allantoin; MGD; 2-(2-Carboxy-4-methylthiazol-5-yl)ethyl phosphate; Cytochrome-C-red; Cytochrome-C-ox; Hydracrylic acid; Base Q; 7-Cyano-7-deazaguanine; (2Z)-3-(carbamoylamino)prop-2-enoate; (2Z)-3-aminoprop-2-enoate; (2Z)-3-(carbamoylamino)prop-2-eneperoxoic acid; (2Z)-3-aminoprop-2-eneperoxoic acid; (2R)-2-azaniumyl-4-{[(2R)-2-azaniumyl-2-carboxylatoethyl]sulfanyl}butanoate.
Boundary reactions, cytosol, leaves the system: 2-Octaprenyl-6-methoxy-1,4-benzoquinone; 2-Dehydro-3-deoxy-D-galactonate 6-phosphate; galacturonate; Oxidized-flavodoxins; Reduced-flavodoxins; Gcv-H; N(6)-octanoyl-L-lysine residue; (R)-Allantoin; 2-Oxo-6-aminocaproate; delta1-Piperideine-2-carboxylate; L-2-Amino-6-oxopimelate; Mg; 2-Amino-3-carboxymuconate semialdehyde; Formaldehyde; 5-Aminopentanoate; DNA; Protein; mRNA; Cl-; Co2+; Stearoylcardiolipin (B. subtilis); core oligosaccharide lipid A; Dimethylbenzimidazole; H+; ATP; ADP; H2O; Phosphate; 1,3-Propanediol; 3-Hydroxypropanal; Gulonate; 3-Dehydro-L-gulonate; D-arabino-6-Phospho-hex-3-ulose; 5-Aminopentanamide; 3-Sulfinoalanine; 3-Sulfinopyruvate; D-Aspartate; (E)-Cinnamate; D-methylmalonyl-CoA; Allantoate; Ureidoglycine; L-Fuculose; L-Fuculose1-phosphate; Salicylaldehyde; SALC; 6-O-phosphonato-beta-D-fructofuranose; 1,2-Dihydroxycyclohexa-3,5-diene-1-carboxylate; GLCN; D-Xylonolactone; Ribose 1-phosphate; cis-1,2-dihydroxybenzoate; alpha-D-Ribose 5-phosphate; L-Pipecolate; delta1-Piperideine-6-L-carboxylate; Glutaconyl-1-CoA; Thymine; deoxyribose-1-phosphate; L-Iditol; L-Sorbose; Dulcose; Ureidoglycolate; 4-Hydroxybutanoate; 4-Hydroxybutyryl-CoA; N-formyl-L-glutamate; Butanoylphosphate; N-Formyl-L-glutamate; GLUM; 4-Hydroxyphenylacetaldehyde; Benzaldehyde; PLCT; 2-Hydroxyglutarate; 2-Hydroxyglutaryl-CoA; deoxyribose 1-phosphate; (2S)-2-hydroxy-2-methyl-3-oxobutanoate; (1S,2S)-2-hydroxy-1-methylpropane-1,2,3-tricarboxylate; D-Citramalate; Citraconate; 2-Amino-acetoacetate; [Pyruvate kinase] phosphate; [Pyruvate kinase]; (1E)-1-methylprop-1-ene-1,2,3-tricarboxylate; alpha-D-Galactose; 5-Oxopentanoate; Glutarate; L-2-Aminoadipate; 2-Oxoadipate; Muconolactone; 1-O-phosphonato-D-mannitol; D-Mannitol; cis,cis-Muconate; gamma-glutamyl-putrescine; gamma-glutamyl-gamma-butyraldehyde; Dimethylglycine; Sarcosine; alpha,omega-Diamine; omega-Aminoaldehyde; 5-Formiminotetrahydrofolate; (4S,5S)-4,5-Dihydroxy-2,6-dioxohexanoate; Butanal; DKDI; 5-Deoxy glucuronic acid; D-Lysine; gamma-L-Glutamylputrescine; L-Rhamnonate; 2-Dehydro-3-deoxy-L-rhamnonate; 3'-AMP; (+/-)-trans-Acenaphthene-1,2-diol; Acenaphthoquinone; Cadaverine; Hydrouracil; D-Xylono-1,4-lactone; (2R,3S,4R)-2,3,4,5-tetrahydroxypentanoate; L-Rhamnofuranose; L-Rhamno-1,4-lactone; D-Galactono-1,4-lactone; Lactose-6-phosphate; 6-Phospho-D-galactose; 2,5-Dioxopentanoate; cis-1,2-Dihydronaphthalene-1,2-diol; 1,2-Naphthalenediol; 2-Dehydro-3-deoxy-D-galactonate; 3-Ureidopropanoate; Naphthalene; [Isocitrate dehydrogenase (NADP+)]; [Isocitrate dehydrogenase (NADP+)] phosphate.
Boundary reactions, extracellular, leaves the system: H+; Fumarate; Succinate; Pb; PPi; L-Proline; Na+; Cd2+; Cbl; Inosine; L-Glutamate; Cytidine; Ca2+; Cu2+; Thymidine; (R)-3-Hydroxybutanoate; NH3; Ni2+; K+; Glycerol; Phosphate; Deoxyadenosine; Uridine; Palmitate; D-Glucose; Deoxycytidine; Carnitine; Xylose; L-Aspartate; L-Alanine; XAN; Allantoin; Heme; D-Alanine; Galactose; Cytosine; Glycine; Thiamin; Acetoacetate; Butyrate; L-Lactate; Zn2+; Sulfate; BET; Myristic acid; Mn2+; Guanosine; Hg2+; Vitamin B12; Choline; Uracil; ocdca; Adenine; Calomide; H2O; Mg; fe3; O2; Methanol; CO2; Enterobactin; Fe-enterochlin.